A KEGG organism pathway
Organism: Vibrio sp. STUT-A11 (Prokaryotes > Bacteria > other Gammaproteobacteria > Vibrio)
Projected from a reference pathway through KEGG orthologs, so not all of it need apply to this organism.
Only part of this genome's gene assignments is listed here.

Genes:
  mraY (VspSTUT11_25490): phospho-N-acetylmuramoyl-pentapeptide-transferase [K01000; EC 2.7.8.13]
  alr (VspSTUT11_30760): alanine racemase [K01775; EC 5.1.1.1]
  ddl (VspSTUT11_42990): D-alanine-D-alanine ligase [K01921; EC 6.3.2.4]
  murF (VspSTUT11_25500): UDP-N-acetylmuramoyl-tripeptide--D-alanyl-D-alanine ligase [K01929; EC 6.3.2.10]
  murG (VspSTUT11_25460): UDP-N-acetylglucosamine--N-acetylmuramyl-(pentapeptide) pyrophosphoryl-undecaprenol N-acetylglucosamine transferase [K02563; EC 2.4.1.227]

Name of this pathway: Vancomycin resistance - Vibrio sp. STUT-A11
KEGG pathway vib01502
Class: Human Diseases > Drug resistance: antimicrobial
